Cardiolipin Biosynthesis CL(16:0/16:1(9Z)/20:2(11Z,14Z)/22:6(4Z,7Z,10Z,13Z,16Z,19Z)) (SMP0664228)

Organism: Rattus norvegicus
Category: Metabolite Pathway / Metabolic

Summary
Cardiolipin (CL) is an important component of the inner mitochondrial membrane where it constitutes about 20% of the total lipid composition. It is essential for the optimal function of numerous enzymes that are involved in mitochondrial energy metabolism (Wikipedia). Cardiolipin biosynthesis occurs mainly in the mitochondria, but there also exists an alternative synthesis route for CDP-diacylglycerol that takes place in the endoplasmic reticulum. This second route may supplement this pathway. All membrane-localized enzymes are coloured dark green in the image. First, dihydroxyacetone phosphate (or glycerone phosphate) from glycolysis is used by the cytosolic enzyme glycerol-3-phosphate dehydrogenase [NAD(+)] to synthesize sn-glycerol 3-phosphate. Second, the mitochondrial outer membrane enzyme glycerol-3-phosphate acyltransferase esterifies an acyl-group to the sn-1 position of sn-glycerol 3-phosphate to form 1-acyl-sn-glycerol 3-phosphate (lysophosphatidic acid or LPA). Third, the enzyme 1-acyl-sn-glycerol-3-phosphate acyltransferase converts LPA into phosphatidic acid (PA or 1,2-diacyl-sn-glycerol 3-phosphate) by esterifying an acyl-group to the sn-2 position of the glycerol backbone. PA is then transferred to the inner mitochondrial membrane to continue cardiolipin synthesis. Fourth, magnesium-dependent phosphatidate cytidylyltransferase catalyzes the conversion of PA into CDP-diacylglycerol. Fifth, CDP-diacylglycerol--glycerol-3-phosphate 3-phosphatidyltransferase synthesizes phosphatidylglycerophosphate (PGP). Sixth, phosphatidylglycerophosphatase and protein-tyrosine phosphatase dephosphorylates PGP to form phosphatidylglycerol (PG). Last, cardiolipin synthase catalyzes the synthesis of cardiolipin by transferring a phosphatidyl group from a second CDP-diacylglycerol to PG. It requires a divalent metal cation cofactor.

References
PMID 15057822, PMID 22673903, PMID 15489334, PMID 15632090